P2_C4 (Mvgnu/glyclact): Glycine and Serine Metabolism
Organism: an organism or community that the file does not name
16 reactions and 20 genes.
The model file names no subsystems; reactions are grouped by the subsystem or pathway that their identifiers have in BiGG, VMH, KEGG or MetaCyc, so a group may be only a fragment of its pathway.

1. 4-hydroxy-L-threonine aldolase
   4-Hydroxy-L-threonine <-> Glycolaldehyde + Glycine  (cytosol)
   Genes: FAMNLECB_00169

2. Glycine hydroxymethyltransferase, reversible, EC 2.1.2.1
   L-Serine + 5,6,7,8-Tetrahydrofolate <-> Glycine + H2O + 5,10-Methylenetetrahydrofolate  (cytosol)
   Genes: FAMNLECB_03593

3. Glycine C-acetyltransferase, EC 2.3.1.29, 2.3.1.37
   Acetyl-CoA + Glycine <-> L-2-Amino-3-oxobutanoate + CoA  (cytosol)
   Genes: FAMNLECB_03273

4. (S)-alpha-hydroxyglutarate dehydrogenase, EC 1.1.1.272, 1.1.1.399
   (S)-2-Hydroxyglutarate + NAD+ <-> 2-Oxoglutarate + H+ + NADH  (cytosol)
   Genes: FAMNLECB_02194

5. D-serine dehydrogenase
   NADP+ + D-Serine <-> 2-Aminomalonate semialdehyde + H+ + NADPH  (cytosol)
   Genes: FAMNLECB_01223

6. L-serine dehydrogenase, EC 1.1.1.276
   NADP+ + L-Serine <-> 2-Aminomalonate semialdehyde + H+ + NADPH  (cytosol)
   Genes: FAMNLECB_01223 or FAMNLECB_03756

7. Glycerate kinase, EC 2.7.1.165, 2.7.1.31
   ATP + (R)-Glycerate -> D-Glycerate 2-phosphate + ADP + H+  (cytosol)
   Genes: FAMNLECB_04082

8. Phosphoglycerate dehydrogenase, EC 1.1.1.95
   3-Phospho-D-glycerate + NAD+ -> 3-Phosphohydroxypyruvate + H+ + NADH  (cytosol)
   Genes: FAMNLECB_02194 or FAMNLECB_03519

9. Phosphoserine transaminase, EC 2.6.1.52
   3-Phosphohydroxypyruvate + L-Glutamate -> 2-Oxoglutarate + O-Phospho-L-serine  (cytosol)
   Genes: FAMNLECB_00132

10. Phosphoserine phosphatase (L-serine), EC 3.1.3.3
   H2O + O-Phospho-L-serine -> Phosphate + L-Serine  (cytosol)
   Genes: FAMNLECB_01779 or FAMNLECB_02472 or FAMNLECB_03513

11. L-serine deaminase, EC 4.3.1.15, 4.3.1.17, 4.3.1.19
   L-Serine -> Ammonium + Pyruvate  (cytosol)
   Genes: FAMNLECB_01983 or FAMNLECB_02303 or FAMNLECB_02525 or (FAMNLECB_02303 and FAMNLECB_02525)

12. Phospho-L-serine phosphatase (periplasmic), EC 3.1.3.3
   H2O + O-Phospho-L-serine -> Phosphate + L-Serine  (periplasm)
   Genes: FAMNLECB_00736 or FAMNLECB_04281

13. Sarcosine oxidase, EC 1.5.3.1
   H2O + O2 + Sarcosine -> Formaldehyde + Glycine + Hydrogen peroxide  (cytosol)
   Genes: FAMNLECB_00848

14. D-serine deaminase, EC 4.3.1.18
   D-Serine -> Ammonium + Pyruvate  (cytosol)
   Genes: FAMNLECB_03179

15. S-2-hydroxyglutarate oxidase
   (S)-2-Hydroxyglutarate + O2 -> 2-Oxoglutarate + Hydrogen peroxide  (cytosol)

16. L-threonine dehydrogenase, EC 1.1.1.103
   NAD+ + L-Threonine -> L-2-Amino-3-oxobutanoate + H+ + NADH  (cytosol)
   Genes: FAMNLECB_03274

Genes: FAMNLECB_00169, FAMNLECB_02194, FAMNLECB_01223, FAMNLECB_03593, FAMNLECB_03273, FAMNLECB_04082, FAMNLECB_03756, FAMNLECB_03519, FAMNLECB_00132, FAMNLECB_01779, FAMNLECB_02472, FAMNLECB_03513, FAMNLECB_00736, FAMNLECB_04281, FAMNLECB_00848, FAMNLECB_03179, FAMNLECB_01983, FAMNLECB_02303, FAMNLECB_02525, FAMNLECB_03274